Leptolyngbya_sp.O-77 (paromita98/RECONSTRUCTION-OF-GENOME-SCALE-METABOLIC-MODEL): L-tryptophan degradation IV (via indole-3-lactate)
Organism: an organism or community that the file does not name
9 reactions and 2 genes.

1. L-Tryptophan:2-oxoglutarate aminotransferase (rxn00483_c0), EC 2.6.1.1, 2.6.1.57, 2.6.1.27
   2-Oxoglutarate + L-Tryptophan <=> L-Glutamate + Indolepyruvate  (cytosol)
   Genes: NZ_AP017367_1_1030362_1029211
   KEGG R00684; MetaNetX MNXR104947

2. 5-Hydroxy-L-tryptophan:2-oxoglutarate aminotransferase (rxn01947_c0), EC 2.6.1.1, 2.6.1.57, 2.6.1.27
   2-Oxoglutarate + 5-Hydroxy-L-tryptophan <=> L-Glutamate + 5-Hydroxyindolepyruvate  (cytosol)
   Genes: NZ_AP017367_1_1030362_1029211
   MetaNetX MNXR107675

3. Indolelactate:NAD+ oxidoreductase (rxn01447_c0), EC 1.1.1.110, 1.1.1.222
   NAD + Indolelactate <=> H+ + NADH + Indolepyruvate  (cytosol)
   Genes: NZ_AP017367_1_1504691_1503699
   KEGG R01971; MetaNetX MNXR107253

4. Phenyllactate:NAD+ oxidoreductase (rxn00997_c0), EC 1.1.1.110, 1.1.1.222
   NAD + PLCT <=> H+ + NADH + Phenylpyruvate  (cytosol)
   Genes: NZ_AP017367_1_1504691_1503699
   MetaNetX MNXR106955

5. Phenyllactate:NADP+ oxidoreductase (rxn00998_c0), EC 1.1.1.110, 1.1.1.222
   NADP + PLCT <=> H+ + NADPH + Phenylpyruvate  (cytosol)
   Genes: NZ_AP017367_1_1504691_1503699
   MetaNetX MNXR106956

6. 4-hydroxyphenyllactate:NAD+ oxidoreductase (rxn02392_c0), EC 1.1.1.110, 1.1.1.222
   NAD + HPL <=> H+ + NADH + p-hydroxyphenylpyruvate  (cytosol)
   Genes: NZ_AP017367_1_1504691_1503699
   KEGG R03336; MetaNetX MNXR94842

7. (R)-3-(4-hydroxyphenyl)lactate:NAD+ 2-oxidoreductase (rxn02393_c0), EC 1.1.1.110, 1.1.1.222
   NAD + (R)-3-(4-Hydroxyphenyl)lactate <=> H+ + NADH + p-hydroxyphenylpyruvate  (cytosol)
   Genes: NZ_AP017367_1_1504691_1503699
   KEGG R03337; MetaNetX MNXR108103

8. 4-Hydroxyphenyllactate:NADP+ oxidoreductase (rxn02394_c0), EC 1.1.1.110, 1.1.1.222
   NADP + HPL <=> H+ + NADPH + p-hydroxyphenylpyruvate  (cytosol)
   Genes: NZ_AP017367_1_1504691_1503699
   KEGG R03338; MetaNetX MNXR108104

9. (R)-3-(4-hydroxyphenyl)lactate:NADP+ 2-oxidoreductase (rxn02395_c0), EC 1.1.1.110, 1.1.1.222
   NADP + (R)-3-(4-Hydroxyphenyl)lactate <=> H+ + NADPH + p-hydroxyphenylpyruvate  (cytosol)
   Genes: NZ_AP017367_1_1504691_1503699
   KEGG R03339; MetaNetX MNXR108105

Genes: NZ_AP017367_1_1030362_1029211, NZ_AP017367_1_1504691_1503699